Recon 2.2 (macsbio/efmviz): Transport, lysosomal (part 2 of 2)
Organism: an organism or community that the file does not name
151 reactions and 29 genes.

(continued) HGNC:18481 and HGNC:851 and HGNC:854 and HGNC:855 and HGNC:857 and HGNC:861 and HGNC:862 and HGNC:863) or (HGNC:13527 and HGNC:16832 and HGNC:18264 and HGNC:18266 and HGNC:18303 and HGNC:18481 and HGNC:851 and HGNC:854 and HGNC:855 and HGNC:857 and HGNC:861 and HGNC:863 and HGNC:864) or (HGNC:13527 and HGNC:16832 and HGNC:18264 and HGNC:18266 and HGNC:18303 and HGNC:851 and HGNC:853 and HGNC:855 and HGNC:857 and HGNC:861 and HGNC:862 and HGNC:863 and HGNC:865) or (HGNC:13527 and HGNC:16832 and HGNC:18264 and HGNC:18266 and HGNC:18303 and HGNC:851 and HGNC:853 and HGNC:855 and HGNC:857 and HGNC:861 and HGNC:862 and HGNC:863 and HGNC:866) or (HGNC:13527 and HGNC:16832 and HGNC:18264 and HGNC:18266 and HGNC:18303 and HGNC:851 and HGNC:853 and HGNC:855 and HGNC:857 and HGNC:861 and HGNC:863 and HGNC:864 and HGNC:865) or (HGNC:13527 and HGNC:16832 and HGNC:18264 and HGNC:18266 and HGNC:18303 and HGNC:851 and HGNC:853 and HGNC:855 and HGNC:857 and HGNC:861 and HGNC:863 and HGNC:864 and HGNC:866) or (HGNC:13527 and HGNC:16832 and HGNC:18264 and HGNC:18266 and HGNC:18303 and HGNC:851 and HGNC:854 and HGNC:855 and HGNC:857 and HGNC:861 and HGNC:862 and HGNC:863 and HGNC:865) or (HGNC:13527 and HGNC:16832 and HGNC:18264 and HGNC:18266 and HGNC:18303 and HGNC:851 and HGNC:854 and HGNC:855 and HGNC:857 and HGNC:861 and HGNC:862 and HGNC:863 and HGNC:866) or (HGNC:13527 and HGNC:16832 and HGNC:18264 and HGNC:18266 and HGNC:18303 and HGNC:851 and HGNC:854 and HGNC:855 and HGNC:857 and HGNC:861 and HGNC:863 and HGNC:864 and HGNC:865) or (HGNC:13527 and HGNC:16832 and HGNC:18264 and HGNC:18266 and HGNC:18303 and HGNC:851 and HGNC:854 and HGNC:855 and HGNC:857 and HGNC:861 and HGNC:863 and HGNC:864 and HGNC:866) or (HGNC:13527 and HGNC:16832 and HGNC:18265 and HGNC:18266 and HGNC:18303 and HGNC:18481 and HGNC:851 and HGNC:853 and HGNC:855 and HGNC:856 and HGNC:857 and HGNC:861 and HGNC:863) or (HGNC:13527 and HGNC:16832 and HGNC:18265 and HGNC:18266 and HGNC:18303 and HGNC:18481 and HGNC:851 and HGNC:854 and HGNC:855 and HGNC:856 and HGNC:857 and HGNC:861 and HGNC:863) or (HGNC:13527 and HGNC:16832 and HGNC:18265 and HGNC:18266 and HGNC:18303 and HGNC:851 and HGNC:853 and HGNC:855 and HGNC:856 and HGNC:857 and HGNC:861 and HGNC:863 and HGNC:865) or (HGNC:13527 and HGNC:16832 and HGNC:18265 and HGNC:18266 and HGNC:18303 and HGNC:851 and HGNC:853 and HGNC:855 and HGNC:856 and HGNC:857 and HGNC:861 and HGNC:863 and HGNC:866) or (HGNC:13527 and HGNC:16832 and HGNC:18265 and HGNC:18266 and HGNC:18303 and HGNC:851 and HGNC:854 and HGNC:855 and HGNC:856 and HGNC:857 and HGNC:861 and HGNC:863 and HGNC:865) or (HGNC:13527 and HGNC:16832 and HGNC:18265 and HGNC:18266 and HGNC:18303 and HGNC:851 and HGNC:854 and HGNC:855 and HGNC:856 and HGNC:857 and HGNC:861 and HGNC:863 and HGNC:866) or (HGNC:13527 and HGNC:16832 and HGNC:18266 and HGNC:18303 and HGNC:18481 and HGNC:851 and HGNC:853 and HGNC:855 and HGNC:856 and HGNC:857 and HGNC:861 and HGNC:862 and HGNC:863) or (HGNC:13527 and HGNC:16832 and HGNC:18266 and HGNC:18303 and HGNC:18481 and HGNC:851 and HGNC:853 and HGNC:855 and HGNC:856 and HGNC:857 and HGNC:861 and HGNC:863 and HGNC:864) or (HGNC:13527 and HGNC:16832 and HGNC:18266 and HGNC:18303 and HGNC:18481 and HGNC:851 and HGNC:854 and HGNC:855 and HGNC:856 and HGNC:857 and HGNC:861 and HGNC:862 and HGNC:863) or (HGNC:13527 and HGNC:16832 and HGNC:18266 and HGNC:18303 and HGNC:18481 and HGNC:851 and HGNC:854 and HGNC:855 and HGNC:856 and HGNC:857 and HGNC:861 and HGNC:863 and HGNC:864) or (HGNC:13527 and HGNC:16832 and HGNC:18266 and HGNC:18303 and HGNC:851 and HGNC:853 and HGNC:855 and HGNC:856 and HGNC:857 and HGNC:861 and HGNC:862 and HGNC:863 and HGNC:865) or (HGNC:13527 and HGNC:16832 and HGNC:18266 and HGNC:18303 and HGNC:851 and HGNC:853 and HGNC:855 and HGNC:856 and HGNC:857 and HGNC:861 and HGNC:862 and HGNC:863 and HGNC:866) or (HGNC:13527 and HGNC:16832 and HGNC:18266 and HGNC:18303 and HGNC:851 and HGNC:853 and HGNC:855 and HGNC:856 and HGNC:857 and HGNC:861 and HGNC:863 and HGNC:864 and HGNC:865) or (HGNC:13527 and HGNC:16832 and HGNC:18266 and HGNC:18303 and HGNC:851 and HGNC:853 and HGNC:855 and HGNC:856 and HGNC:857 and HGNC:861 and HGNC:863 and HGNC:864 and HGNC:866) or (HGNC:13527 and HGNC:16832 and HGNC:18266 and HGNC:18303 and HGNC:851 and HGNC:854 and HGNC:855 and HGNC:856 and HGNC:857 and HGNC:861 and HGNC:862 and HGNC:863 and HGNC:865) or (HGNC:13527 and HGNC:16832 and HGNC:18266 and HGNC:18303 and HGNC:851 and HGNC:854 and HGNC:855 and HGNC:856 and HGNC:857 and HGNC:861 and HGNC:862 and HGNC:863 and HGNC:866) or (HGNC:13527 and HGNC:16832 and HGNC:18266 and HGNC:18303 and HGNC:851 and HGNC:854 and HGNC:855 and HGNC:856 and HGNC:857 and HGNC:861 and HGNC:863 and HGNC:864 and HGNC:865) or (HGNC:13527 and HGNC:16832 and HGNC:18266 and HGNC:18303 and HGNC:851 and HGNC:854 and HGNC:855 and HGNC:856 and HGNC:857 and HGNC:861 and HGNC:863 and HGNC:864 and HGNC:866)

13. CoA transport in lysosome via diffusion
   =>

14. chondroitin sulfate A transport, extracellular to lysosome
   chondroitin sulfate A (GalNAc4S-GlcA) proteoglycan [extracellular space] => chondroitin sulfate A (GalNAc4S-GlcA) proteoglycan [lysosome]

15. chondroitin sulfate B transport, extracellular to lysosome
   chondroitin sulfate B / dermatan sulfate (IdoA2S-GalNAc4S) proteoglycan [extracellular space] => chondroitin sulfate B / dermatan sulfate (IdoA2S-GalNAc4S) proteoglycan [lysosome]

16. chondroitin sulfate C transport, extracellular to lysosome
   chondroitin sulfate C (GalNAc6S-GlcA) proteoglycan [extracellular space] => chondroitin sulfate C (GalNAc6S-GlcA) proteoglycan [lysosome]

17. chondroitin sulfate D transport, extracellular to lysosome
   chondroitin sulfate D (GlcNAc6S-GlcA2S) proteoglycan [extracellular space] => chondroitin sulfate D (GlcNAc6S-GlcA2S) proteoglycan [lysosome]

18. chondroitin sulfate E transport, extracellular to lysosome
   chondroitin sulfate E (GalNAc4,6diS-GlcA) proteoglycan [extracellular space] => chondroitin sulfate E (GalNAc4,6diS-GlcA) proteoglycan [lysosome]

19. L-fucose efflux from lysosome
   L-fucose [lysosome] => L-fucose [cytoplasm]

20. galactose efflux from lysosome
   D-galactose [lysosome] => D-galactose [cytoplasm]

21. glucose efflux from lysosome
   D-glucopyranose [lysosome] => D-glucopyranose [cytoplasm]

22. Glutamate transport, lysosomal
   L-glutamate(1-) [lysosome] => L-glutamate(1-) [cytoplasm]

23. hydrogen peroxide lysosomal transport via diffusion
   =>

24. H2O transport, lysosomal
   =>

25. hyaluronan transport, extracellular to lysosome, EC 3.2.1.35
   hyaluronic acid [extracellular space] => hyaluronic acid [lysosome]

26. heparan sulfate transport, extracellular to lysosome
   heparan sulfate proteoglycan [extracellular space] => heparan sulfate proteoglycan [lysosome]

27. keratan sulfate II (core 2) transport, extracellular to lysosome
   keratan sulfate II (core 2-linked) [extracellular space] => keratan sulfate II (core 2-linked) [lysosome]

28. keratan sulfate II (core 4) transport, extracellular to lysosome
   keratan sulfate II (core 4-linked) [extracellular space] => keratan sulfate II (core 4-linked) [lysosome]

29. keratan sulfate I transport, extracellular to lysosome
   keratan sulfate I [extracellular space] => keratan sulfate I [lysosome]

30. lactose transport from cytosol to lysosome (via autophagocytosis)
   lactose [cytoplasm] => lactose [lysosome]

31. mannose efflux from lysosome
   D-mannose [lysosome] => D-mannose [cytoplasm]

32. n2m2nmasn transport, extracellular to lysosome
   N-Acetyl-beta-D-glucosaminyl-1,2-alpha-D-mannosyl-1,3-(N-acetyl-beta-D-glucosaminyl-1,2-alpha-D-mannosyl-1,6)-(N-acetyl-beta-D-glucosaminyl-1,4)-beta-D-mannosyl-1,4-N-acetyl-beta-D-glucosaminyl-R [extracellular space] => N-Acetyl-beta-D-glucosaminyl-1,2-alpha-D-mannosyl-1,3-(N-acetyl-beta-D-glucosaminyl-1,2-alpha-D-mannosyl-1,6)-(N-acetyl-beta-D-glucosaminyl-1,4)-beta-D-mannosyl-1,4-N-acetyl-beta-D-glucosaminyl-R [lysosome]

33. s2l2fn2m2masn transport, extracellular to lysosome
   PA6 [extracellular space] => PA6 [lysosome]

34. s2l2n2m2masn transport, extracellular to lysosome
   de-Fuc form of PA6 [extracellular space] => de-Fuc form of PA6 [lysosome]

35. Sulfate transport (lysosome)
   =>

36. udp intracellular transport
   =>
   Note: NOTES: unknown mechanism for transport - not known if it is energy dependent or not, recycling and IC transport is important to get it to other areas of the cell (e.g. plasma membrane) - translocators have been found for ER and Golgi - none found for lysosome yet so non-mechanistic transporter added - in future this will need to be revised _when_ a translocator is found NJ

37. Xylose efflux from lysosome
   aldehydo-D-xylose [lysosome] => aldehydo-D-xylose [cytoplasm]

38. Vesicular transport
   L-isoleucine [lysosome] => L-isoleucine [cytoplasm]

39. Vesicular transport
   L-threonine [lysosome] => L-threonine [cytoplasm]

40. Vesicular transport
   cholesterol [lysosome] => cholesterol [cytoplasm]

41. Major Facilitator(MFS) TCDB:2.A.18.6.7
   L-argininium(1+) [lysosome] => L-argininium(1+) [cytoplasm]
   Genes: HGNC:14679

42. Vesicular transport
   L-asparagine [lysosome] => L-asparagine [cytoplasm]

43. Vesicular transport
   L-aspartate(1-) [lysosome] => L-aspartate(1-) [cytoplasm]

44. Vesicular transport
   L-cysteine [lysosome] => L-cysteine [cytoplasm]

45. Postulated transport reaction
   L-glutamine [lysosome] => L-glutamine [cytoplasm]

46. Vesicular transport
   L-histidine [lysosome] => L-histidine [cytoplasm]

47. Vesicular transport
   L-leucine [lysosome] => L-leucine [cytoplasm]

48. Transport reaction
   L-lysinium(1+) [lysosome] => L-lysinium(1+) [cytoplasm]

49. Transport reaction
   L-methionine [lysosome] => L-methionine [cytoplasm]

50. Vesicular transport
   L-phenylalanine [lysosome] => L-phenylalanine [cytoplasm]

51. Postulated transport reaction
   L-serine [lysosome] => L-serine [cytoplasm]

52. Vesicular transport
   L-tryptophan [lysosome] => L-tryptophan [cytoplasm]

53. Vesicular transport
   L-tyrosine [lysosome] => L-tyrosine [cytoplasm]

54. Vesicular transport, EC 1.1.1.170
   L-valine [lysosome] => L-valine [cytoplasm]

55. Facilitated diffusion
   =>

56. Vesicular transport
   gamma-linolenate [cytoplasm] => gamma-linolenate [lysosome]

57. Vesicular transport
   gamma-linolenate [lysosome] => gamma-linolenate [endoplasmic reticulum]

58. Vesicular transport
   palmitoleate [cytoplasm] => palmitoleate [lysosome]

59. Vesicular transport
   alpha-linolenate [cytoplasm] => alpha-linolenate [lysosome]

60. Vesicular transport
   alpha-linolenate [lysosome] => alpha-linolenate [endoplasmic reticulum]

61. Vesicular transport
   all-cis-icosa-8,11,14-trienoate [cytoplasm] => all-cis-icosa-8,11,14-trienoate [lysosome]

62. Vesicular transport
   all-cis-icosa-8,11,14-trienoate [lysosome] => all-cis-icosa-8,11,14-trienoate [endoplasmic reticulum]

63. Transport of L-Carnosine by hPT3 or hPT4 peptide transporter.
   carnosine [lysosome] => carnosine [cytoplasm]
   Genes: HGNC:18068 or HGNC:23090
   Evidence: PMID 12905028
   Note: NOTES: hPT3 (human peptide transporter 3) transports histidine and di-peptides from the lysosomes into the cytosol. Co-transports proton, expressed in lung, thymus, spleen and faintly in brain, placenta, liver, adrenal gland and heart (PMID: 12905028). hPT4 expressed in brain, placenta and retina. Transports carnosine and histidine in a proton symport mechanism. (PMID: 12905028).

64. Transport of L-Histidine by hPT3 or hPT4 peptide transporters.
   L-histidine [lysosome] => L-histidine [cytoplasm]
   Genes: HGNC:18068 or HGNC:23090
   Evidence: PMID 12905028
   Note: NOTES: hPT3 (human peptide transporter 3) transports histidine and di-peptides from the lysosomes into the cytosol. Co-transports proton, expressed in lung, thymus, spleen and faintly in brain, placenta, liver, adrenal gland and heart (PMID: 12905028). hPT4 expressed in brain, placenta and retina. Transports carnosine and histidine in a proton symport mechanism. (PMID: 12905028)

65. CoA transport in lysosome via diffusion
   =>

66. hydrogen peroxide lysosomal transport via diffusion
   =>

67. H2O transport, lysosomal
   =>

68. Sulfate transport (lysosome)
   =>

69. udp intracellular transport
   =>
   Note: NOTES: unknown mechanism for transport - not known if it is energy dependent or not, recycling and IC transport is important to get it to other areas of the cell (e.g. plasma membrane) - translocators have been found for ER and Golgi - none found for lysosome yet so non-mechanistic transporter added - in future this will need to be revised _when_ a translocator is found NJ

70. 10-Formyltetrahydrofolate lysosomal transport via diffusion
   10-formyltetrahydrofolate(2-) [cytoplasm] => 10-formyltetrahydrofolate(2-) [lysosome]
   Note: NOTES: NCD, IT

71. 10-Formyltetrahydrofolate lysosomal transport via diffusion
   10-formyltetrahydrofolate(2-) [lysosome] => 10-formyltetrahydrofolate(2-) [cytoplasm]
   Note: NOTES: NCD, IT

72. 4-aminobutyrate reversible transport in via proton symport (lysosome)
   gamma-aminobutyric acid [lysosome] => gamma-aminobutyric acid [cytoplasm]
   Genes: HGNC:18761
   Note: NOTES: SAB r, lyso

73. 4-aminobutyrate reversible transport in via proton symport (lysosome)
   gamma-aminobutyric acid [cytoplasm] => gamma-aminobutyric acid [lysosome]
   Genes: HGNC:18761
   Note: NOTES: SAB r, lyso

74. acgagbside hs intracellular transport
   alpha GalNAc globoside [cytoplasm] => alpha GalNAc globoside [lysosome]
   Note: NOTES: unknown mechanism for transport - however must get to other intracellular compartments (e.g. lysosome for degradation) NJ

75. acgagbside hs intracellular transport
   alpha GalNAc globoside [lysosome] => alpha GalNAc globoside [cytoplasm]
   Note: NOTES: unknown mechanism for transport - however must get to other intracellular compartments (e.g. lysosome for degradation) NJ

76. acgbgbside hs intracellular transport
   beta GalNAc globoside [cytoplasm] => beta GalNAc globoside [lysosome]
   Note: NOTES: unknown mechanism for transport - however must get to other intracellular compartments (e.g. lysosome for degradation) NJ

77. acgbgbside hs intracellular transport
   beta GalNAc globoside [lysosome] => beta GalNAc globoside [cytoplasm]
   Note: NOTES: unknown mechanism for transport - however must get to other intracellular compartments (e.g. lysosome for degradation) NJ

78. N-acetylneuraminate transport into lysososme
   N-acetylneuraminate [cytoplasm] => N-acetylneuraminate [lysosome]
   Genes: HGNC:10933
   Evidence: PMID 2768261, 10581036, 2768266
   Note: NOTES: H symport into lysososome. See PMID: 2768261 and PMID: 10581036 ( for human evidence). Sialic acid storage disorders (due to transporter mutations) require import and export e.g. PMID: 2768266 NJ

79. N-acetylneuraminate transport into lysososme
   N-acetylneuraminate [lysosome] => N-acetylneuraminate [cytoplasm]
   Genes: HGNC:10933
   Evidence: PMID 2768261, 10581036, 2768266
   Note: NOTES: H symport into lysososome. See PMID: 2768261 and PMID: 10581036 ( for human evidence). Sialic acid storage disorders (due to transporter mutations) require import and export e.g. PMID: 2768266 NJ

80. adenine facilated transport from lysosome
   adenine [lysosome] => adenine [cytoplasm]
   Genes: HGNC:23096

81. adenine facilated transport from lysosome
   adenine [cytoplasm] => adenine [lysosome]
   Genes: HGNC:23096

82. adenosine facilated transport from lysosome
   adenosine [lysosome] => adenosine [cytoplasm]
   Genes: HGNC:23096

83. adenosine facilated transport from lysosome
   adenosine [cytoplasm] => adenosine [lysosome]
   Genes: HGNC:23096

84. L-alanine reversible transport via proton symport (lysosome)
   L-alanine [lysosome] => L-alanine [cytoplasm]
   Genes: HGNC:18761
   Note: NOTES: NCD SAB lyso

85. L-alanine reversible transport via proton symport (lysosome)
   L-alanine [cytoplasm] => L-alanine [lysosome]
   Genes: HGNC:18761
   Note: NOTES: NCD SAB lyso

86. choline phosphate intracellular transport
   choline phosphate(1-) [cytoplasm] => choline phosphate(1-) [lysosome]
   Note: NOTES: unknown mechanism for transport - no strong evidence to indicate further lysosomal or golgi metabolism NJ

87. choline phosphate intracellular transport
   choline phosphate(1-) [lysosome] => choline phosphate(1-) [cytoplasm]
   Note: NOTES: unknown mechanism for transport - no strong evidence to indicate further lysosomal or golgi metabolism NJ

88. Cytidine facilated transport from lysosome
   cytidine [lysosome] => cytidine [cytoplasm]
   Genes: HGNC:23096

89. Cytidine facilated transport from lysosome
   cytidine [cytoplasm] => cytidine [lysosome]
   Genes: HGNC:23096

90. D-alanine transport via proton symport (lysosome)
   D-alanine [lysosome] => D-alanine [cytoplasm]
   Genes: HGNC:18761
   Note: NOTES: JLR SAB lyso

91. D-alanine transport via proton symport (lysosome)
   D-alanine [cytoplasm] => D-alanine [lysosome]
   Genes: HGNC:18761
   Note: NOTES: JLR SAB lyso

92. dihydrofolate reversible lysosomal transport
   dihydrofolate(2-) [cytoplasm] => dihydrofolate(2-) [lysosome]
   Note: NOTES: NCD,IT

93. dihydrofolate reversible lysosomal transport
   dihydrofolate(2-) [lysosome] => dihydrofolate(2-) [cytoplasm]
   Note: NOTES: NCD,IT

94. digalside hs intracellular transport
   Digalactosylceramide [cytoplasm] => Digalactosylceramide [lysosome]
   Note: NOTES: unknown mechanism for transport - however must get to other intracellular compartments (e.g. lysosome for degradation) NJ

95. digalside hs intracellular transport
   Digalactosylceramide [lysosome] => Digalactosylceramide [cytoplasm]
   Note: NOTES: unknown mechanism for transport - however must get to other intracellular compartments (e.g. lysosome for degradation) NJ

96. dephospho-CoA transport from lysosome via diffusion
   3'-dephospho-CoA(2-) [lysosome] => 3'-dephospho-CoA(2-) [cytoplasm]

97. dephospho-CoA transport from lysosome via diffusion
   3'-dephospho-CoA(2-) [cytoplasm] => 3'-dephospho-CoA(2-) [lysosome]

98. formaldehyde transport via diffusion (lysosomall)
   formaldehyde [lysosome] => formaldehyde [cytoplasm]

99. formaldehyde transport via diffusion (lysosomall)
   formaldehyde [cytoplasm] => formaldehyde [lysosome]

100. galgluside hs intracellular transport
   beta-D-galactosyl-(1->4)-beta-D-glucosyl-(1<->1)-N-acylsphingosine [cytoplasm] => beta-D-galactosyl-(1->4)-beta-D-glucosyl-(1<->1)-N-acylsphingosine [lysosome]
   Note: NOTES: unknown mechanism for transport - however must get to other intracellular compartments (e.g. lysosome for degradation) NJ

101. galgluside hs intracellular transport
   beta-D-galactosyl-(1->4)-beta-D-glucosyl-(1<->1)-N-acylsphingosine [lysosome] => beta-D-galactosyl-(1->4)-beta-D-glucosyl-(1<->1)-N-acylsphingosine [cytoplasm]
   Note: NOTES: unknown mechanism for transport - however must get to other intracellular compartments (e.g. lysosome for degradation) NJ

102. galactocerebroside intracellular transport
   N-acyl-beta-D-galactosylsphingosine [cytoplasm] => N-acyl-beta-D-galactosylsphingosine [lysosome]
   Note: NOTES: unknown mechanism for transport - not known if it is energy dependent or not, recycling and IC transport is important to get it to other areas of the cell NJ

103. galactocerebroside intracellular transport
   N-acyl-beta-D-galactosylsphingosine [lysosome] => N-acyl-beta-D-galactosylsphingosine [cytoplasm]
   Note: NOTES: unknown mechanism for transport - not known if it is energy dependent or not, recycling and IC transport is important to get it to other areas of the cell NJ

104. globoside intracellular transport
   N-acetyl-beta-D-galactosaminyl-(1->3)-alpha-D-galactosyl-(1->4)-beta-D-galactosyl-(1->4)-beta-D-glucosylceramide [cytoplasm] => N-acetyl-beta-D-galactosaminyl-(1->3)-alpha-D-galactosyl-(1->4)-beta-D-galactosyl-(1->4)-beta-D-glucosylceramide [lysosome]
   Note: NOTES: unknown mechanism for transport - not known if it is energy dependent or not, recycling and IC transport is important to get it to other areas of the cell (e.g. plasma membrane) NJ

105. globoside intracellular transport
   N-acetyl-beta-D-galactosaminyl-(1->3)-alpha-D-galactosyl-(1->4)-beta-D-galactosyl-(1->4)-beta-D-glucosylceramide [lysosome] => N-acetyl-beta-D-galactosaminyl-(1->3)-alpha-D-galactosyl-(1->4)-beta-D-galactosyl-(1->4)-beta-D-glucosylceramide [cytoplasm]
   Note: NOTES: unknown mechanism for transport - not known if it is energy dependent or not, recycling and IC transport is important to get it to other areas of the cell (e.g. plasma membrane) NJ

106. glucuronate transport into lysososme
   D-glucuronate [cytoplasm] => D-glucuronate [lysosome]
   Genes: HGNC:10933
   Evidence: PMID 2768261, 10581036, 2768266
   Note: NOTES: H symport into lysososome. See PMID: 2768261 and PMID: 10581036 ( for human evidence). Sialic acid storage disorders (due to transporter mutations) require import and export e.g. PMID: 2768266 NJ renamed from GLCURlt to GLCURtly - NCD

107. glucuronate transport into lysososme
   D-glucuronate [lysosome] => D-glucuronate [cytoplasm]
   Genes: HGNC:10933
   Evidence: PMID 2768261, 10581036, 2768266
   Note: NOTES: H symport into lysososome. See PMID: 2768261 and PMID: 10581036 ( for human evidence). Sialic acid storage disorders (due to transporter mutations) require import and export e.g. PMID: 2768266 NJ renamed from GLCURlt to GLCURtly - NCD

108. glycine reversible transport via proton symport (lysosome)
   glycine [lysosome] => glycine [cytoplasm]
   Genes: HGNC:18761
   Note: NOTES: NCD SAB lyso

109. glycine reversible transport via proton symport (lysosome)
   glycine [cytoplasm] => glycine [lysosome]
   Genes: HGNC:18761
   Note: NOTES: NCD SAB lyso

110. guanosine facilated transport from lysosome
   guanosine [lysosome] => guanosine [cytoplasm]
   Genes: HGNC:23096

111. guanosine facilated transport from lysosome
   guanosine [cytoplasm] => guanosine [lysosome]
   Genes: HGNC:23096

112. hypoxanthine facilated transport from lysosome
   hypoxanthine [lysosome] => hypoxanthine [cytoplasm]
   Genes: HGNC:23096

113. hypoxanthine facilated transport from lysosome
   hypoxanthine [cytoplasm] => hypoxanthine [lysosome]
   Genes: HGNC:23096

114. iduronate transport into lysososme
   aldehydo-L-iduronate [cytoplasm] => aldehydo-L-iduronate [lysosome]
   Genes: HGNC:10933
   Evidence: PMID 2768261, 10581036, 2768266
   Note: NOTES: H symport into lysososome. See PMID: 2768261 and PMID: 10581036 (for human evidence). Sialic acid storage disorders (due to transporter mutations) require import and export e.g. PMID: 2768266 NJ renamed from GLCURlt to GLCURtly - NCD added IdoA reaction - NCD

115. iduronate transport into lysososme
   aldehydo-L-iduronate [lysosome] => aldehydo-L-iduronate [cytoplasm]
   Genes: HGNC:10933
   Evidence: PMID 2768261, 10581036, 2768266
   Note: NOTES: H symport into lysososome. See PMID: 2768261 and PMID: 10581036 (for human evidence). Sialic acid storage disorders (due to transporter mutations) require import and export e.g. PMID: 2768266 NJ renamed from GLCURlt to GLCURtly - NCD added IdoA reaction - NCD

116. inosine facilated transport from lysosome
   inosine [lysosome] => inosine [cytoplasm]
   Genes: HGNC:23096

117. inosine facilated transport from lysosome
   inosine [cytoplasm] => inosine [lysosome]
   Genes: HGNC:23096

118. Methanol transporter, lysosome
   methanol [cytoplasm] => methanol [lysosome]
   Note: NOTES: diffusion NCD

119. Methanol transporter, lysosome
   methanol [lysosome] => methanol [cytoplasm]
   Note: NOTES: diffusion NCD

120. D-proline reversible transport via proton symport (lysosome)
   D-proline [lysosome] => D-proline [cytoplasm]
   Genes: HGNC:18761
   Note: NOTES: NCD SAB D form, lyso

121. D-proline reversible transport via proton symport (lysosome)
   D-proline [cytoplasm] => D-proline [lysosome]
   Genes: HGNC:18761
   Note: NOTES: NCD SAB D form, lyso

122. L-proline reversible transport via proton symport (lysosome)
   L-proline [lysosome] => L-proline [cytoplasm]
   Genes: HGNC:18761
   Note: NOTES: NCD SAB lyso

123. L-proline reversible transport via proton symport (lysosome)
   L-proline [cytoplasm] => L-proline [lysosome]
   Genes: HGNC:18761
   Note: NOTES: NCD SAB lyso

124. fatty acid intracellular transport
   fatty acid anion [cytoplasm] => fatty acid anion [lysosome]
   Note: NOTES: unknown mechanism for transport - carnitine transporters not found, unknown mechanism intracellularly, however there must be a mechanism for FA transport NJ

125. fatty acid intracellular transport
   fatty acid anion [lysosome] => fatty acid anion [cytoplasm]
   Note: NOTES: unknown mechanism for transport - carnitine transporters not found, unknown mechanism intracellularly, however there must be a mechanism for FA transport NJ

126. sgalside hs intracellular transport
   sulfatide galactocerebroside [cytoplasm] => sulfatide galactocerebroside [lysosome]
   Note: NOTES: unknown mechanism for transport - however must get to other intracellular compartments (e.g. lysosome for degradation) NJ

127. sgalside hs intracellular transport
   sulfatide galactocerebroside [lysosome] => sulfatide galactocerebroside [cytoplasm]
   Note: NOTES: unknown mechanism for transport - however must get to other intracellular compartments (e.g. lysosome for degradation) NJ

128. sphingosine intracellular transport
   sphingosine(1+) [cytoplasm] => sphingosine(1+) [lysosome]
   Note: NOTES: unknown mechanism, however sphingosine manages to get in different compartments of cells. NOT presumed to be flip-flop. NJ

129. sphingosine intracellular transport
   sphingosine(1+) [lysosome] => sphingosine(1+) [cytoplasm]
   Note: NOTES: unknown mechanism, however sphingosine manages to get in different compartments of cells. NOT presumed to be flip-flop. NJ

130. sphingomyelin intracellular transport
   sphingomyelin d18:1(1+) [cytoplasm] => sphingomyelin d18:1(1+) [lysosome]
   Note: NOTES: unknown mechanism for transport - however must get to other intracellular compartments (e.g. lysosome for degradation) NJ

131. sphingomyelin intracellular transport
   sphingomyelin d18:1(1+) [lysosome] => sphingomyelin d18:1(1+) [cytoplasm]
   Note: NOTES: unknown mechanism for transport - however must get to other intracellular compartments (e.g. lysosome for degradation) NJ

132. 5,6,7,8-Tetrahydrofolate transport, diffusion, lysosomal
   (6S)-5,6,7,8-tetrahydrofolate(2-) [cytoplasm] => (6S)-5,6,7,8-tetrahydrofolate(2-) [lysosome]
   Note: NOTES: NCD,IT

133. 5,6,7,8-Tetrahydrofolate transport, diffusion, lysosomal
   (6S)-5,6,7,8-tetrahydrofolate(2-) [lysosome] => (6S)-5,6,7,8-tetrahydrofolate(2-) [cytoplasm]
   Note: NOTES: NCD,IT

134. thymidine facilated transport from lysosome
   thymidine [lysosome] => thymidine [cytoplasm]
   Genes: HGNC:23096

135. thymidine facilated transport from lysosome
   thymidine [cytoplasm] => thymidine [lysosome]
   Genes: HGNC:23096

136. udpacgal intracellular transport
   UDP-N-acetyl-D-galactosamine(2-) [cytoplasm] => UDP-N-acetyl-D-galactosamine(2-) [lysosome]
   Note: NOTES: unknown mechanism for transport - there are UDPACGAL-translocators for ER and Golgi, however no info on lysosomal - poor support for this NJ

137. udpacgal intracellular transport
   UDP-N-acetyl-D-galactosamine(2-) [lysosome] => UDP-N-acetyl-D-galactosamine(2-) [cytoplasm]
   Note: NOTES: unknown mechanism for transport - there are UDPACGAL-translocators for ER and Golgi, however no info on lysosomal - poor support for this NJ

138. uridine facilated transport from lysosome
   uridine [lysosome] => uridine [cytoplasm]
   Genes: HGNC:23096

139. uridine facilated transport from lysosome
   uridine [cytoplasm] => uridine [lysosome]
   Genes: HGNC:23096

140. Transport reaction
   arachidonate [lysosome] => arachidonate [cytoplasm]

141. Transport reaction
   arachidonate [cytoplasm] => arachidonate [lysosome]

142. Transport reaction
   palmitate [lysosome] => palmitate [cytoplasm]

143. Transport reaction
   palmitate [cytoplasm] => palmitate [lysosome]

144. solute carrier family 27 (fatty acid transporter), member 5  TCDB:4.C.1.1.5 TCDB:4.C.1.1.8
   stearate [lysosome] => stearate [cytoplasm]
   Genes: HGNC:10999

145. solute carrier family 27 (fatty acid transporter), member 5  TCDB:4.C.1.1.5 TCDB:4.C.1.1.8
   stearate [cytoplasm] => stearate [lysosome]
   Genes: HGNC:10999

146. Vesicular transport
   linoleate [lysosome] => linoleate [endoplasmic reticulum]

147. Vesicular transport
   linoleate [lysosome] => linoleate [cytoplasm]

148. Vesicular transport
   linoleate [cytoplasm] => linoleate [lysosome]

149. Vesicular transport
   oleate [lysosome] => oleate [endoplasmic reticulum]

150. Vesicular transport
   oleate [lysosome] => oleate [cytoplasm]

151. Vesicular transport
   oleate [cytoplasm] => oleate [lysosome]